# Biosynthesis of cofactors - Azospirillum argentinense (part 1 of 2)
KEGG pathway aare01240
Organism: Azospirillum argentinense (Prokaryotes > Bacteria > Alphaproteobacteria > Azospirillum)
Derived from the reference map by orthology, which does not show that the pathway is active here.
Class: Pathway map

## Cobalamin biosynthesis, cobyrinate a,c-diamide => cobalamin (module M00122, complete in this genome)
1) Cob(II)yrinate a,c diamide => Adenosyl cobyrinate a,c diamide. 2 ATP + 2 Cob(II)yrinate a,c diamide + [Reduced NADPH---hemoprotein reductase] <=> 2 Triphosphate + 2 Adenosyl cobyrinate a,c diamide + [Oxidized NADPH---hemoprotein reductase] (R12184, EC 2.5.1.17). Catalysed by cob(I)alamin adenosyltransferase: D3093_22380; cob(I)alamin adenosyltransferase: cobO (D3093_03450).
2) Adenosyl cobyrinate a,c diamide => Adenosyl cobyrinate hexaamide. Adenosyl cobyrinate a,c diamide + 4 L-Glutamine + 4 ATP + 4 H2O <=> Adenosyl cobyrinate hexaamide + 4 L-Glutamate + 4 Orthophosphate + 4 ADP (R05225, EC 6.3.5.10). Catalysed by adenosylcobyric acid synthase: D3093_03445.
3) Adenosyl cobyrinate hexaamide => Adenosyl cobinamide. ATP + Adenosyl cobyrinate hexaamide + (R)-1-Aminopropan-2-ol <=> ADP + Orthophosphate + Adenosyl cobinamide (R07302, EC 6.3.1.10). Catalysed by cobalamin biosynthesis protein CobC: D3093_03045; adenosylcobinamide-phosphate synthase: cobD (D3093_03050), D3093_08240.
4) Adenosyl cobinamide => Adenosyl cobinamide phosphate. Adenosyl cobinamide + ATP <=> Adenosyl cobinamide phosphate + ADP (R05221, EC 2.7.1.156). Catalysed by adenosylcobinamide kinase / adenosylcobinamide-phosphate guanylyltransferase: D3093_03455. Alternatively: Adenosyl cobinamide + GTP <=> Adenosyl cobinamide phosphate + GDP (R06558, EC 2.7.1.156). Catalysed by adenosylcobinamide kinase / adenosylcobinamide-phosphate guanylyltransferase: D3093_03455.
  Alternative to steps 3-4: Adenosyl cobyrinate hexaamide => Adenosyl cobinamide phosphate. Adenosyl cobyrinate hexaamide + D-1-Aminopropan-2-ol O-phosphate + ATP <=> Adenosyl cobinamide phosphate + ADP + Orthophosphate (R06529, EC 6.3.1.10). Catalysed by cobalamin biosynthesis protein CobC: D3093_03045; adenosylcobinamide-phosphate synthase: cobD, D3093_08240.
5) Adenosyl cobinamide phosphate => Adenosine-GDP-cobinamide. Adenosyl cobinamide phosphate + GTP <=> Adenosine-GDP-cobinamide + Diphosphate (R05222, EC 2.7.7.62). Catalysed by adenosylcobinamide kinase / adenosylcobinamide-phosphate guanylyltransferase: D3093_03455.
6) New starting compound: Dimethylbenzimidazole => N1-(5-Phospho-alpha-D-ribosyl)-5,6-dimethylbenzimidazole. Nicotinate D-ribonucleotide + Dimethylbenzimidazole <=> Nicotinate + N1-(5-Phospho-alpha-D-ribosyl)-5,6-dimethylbenzimidazole + H+ (R04148, EC 2.4.2.21). Catalysed by nicotinate-nucleotide--dimethylbenzimidazole phosphoribosyltransferase: cobT (D3093_07640).
7) N1-(5-Phospho-alpha-D-ribosyl)-5,6-dimethylbenzimidazole => alpha-Ribazole. N1-(5-Phospho-alpha-D-ribosyl)-5,6-dimethylbenzimidazole + H2O <=> alpha-Ribazole + Orthophosphate (R04594, EC 3.1.3.73). Catalysed by alpha-ribazole phosphatase: D3093_07650.
8) Adenosine-GDP-cobinamide + alpha-Ribazole => Cobamide coenzyme. Cobamide coenzyme + GMP <=> Adenosine-GDP-cobinamide + alpha-Ribazole (R05223, EC 2.7.8.26). Catalysed by adenosylcobinamide-GDP ribazoletransferase: cobS (D3093_07645).

## Pimeloyl-ACP biosynthesis, BioC-BioH pathway, malonyl-ACP => pimeloyl-ACP (module M00572, complete in this genome)
1) Malonyl-[acyl-carrier protein] => Malonyl-[acp] methyl ester. S-Adenosyl-L-methionine + Malonyl-[acyl-carrier protein] <=> S-Adenosyl-L-homocysteine + Malonyl-[acp] methyl ester (R09543, EC 2.1.1.197). Catalysed by malonyl-CoA O-methyltransferase: bioD (D3093_27650).
2) Malonyl-[acp] methyl ester => 3-Ketoglutaryl-[acp] methyl ester. Malonyl-[acp] methyl ester + Malonyl-[acyl-carrier protein] <=> 3-Ketoglutaryl-[acp] methyl ester + CO2 + Acyl-carrier protein (R10115, EC 2.3.1.179, 2.3.1.41). Catalysed by 3-oxoacyl-[acyl-carrier-protein] synthase I: D3093_12900; 3-oxoacyl-[acyl-carrier-protein] synthase II: fabF (D3093_02870), D3093_12885.
3) 3-Ketoglutaryl-[acp] methyl ester => 3-Hydroxyglutaryl-[acp] methyl ester. 3-Ketoglutaryl-[acp] methyl ester + NADPH + H+ <=> 3-Hydroxyglutaryl-[acp] methyl ester + NADP+ (R10116, EC 1.1.1.100). Catalysed by 3-oxoacyl-[acyl-carrier protein] reductase: fabG (D3093_02880), fabG (D3093_12890), D3093_14305, D3093_15670, D3093_20570, D3093_25160, D3093_25405, D3093_26080, D3093_29565.
4) 3-Hydroxyglutaryl-[acp] methyl ester => Enoylglutaryl-[acp] methyl ester. 3-Hydroxyglutaryl-[acp] methyl ester <=> Enoylglutaryl-[acp] methyl ester + H2O (R10117, EC 4.2.1.59). Catalysed by 3-hydroxyacyl-[acyl-carrier-protein] dehydratase: fabZ (D3093_01295).
5) Enoylglutaryl-[acp] methyl ester => Glutaryl-[acp] methyl ester. Enoylglutaryl-[acp] methyl ester + NADPH + H+ <=> Glutaryl-[acp] methyl ester + NADP+ (R10118, EC 1.3.1.10). Catalysed by enoyl-[acyl-carrier protein] reductase I: fabI (D3093_02055), fabI (D3093_04845).
6) Glutaryl-[acp] methyl ester => 3-Ketopimeloyl-[acp] methyl ester. Glutaryl-[acp] methyl ester + Malonyl-[acyl-carrier protein] <=> 3-Ketopimeloyl-[acp] methyl ester + CO2 + Acyl-carrier protein (R10119, EC 2.3.1.179, 2.3.1.41). Catalysed by 3-oxoacyl-[acyl-carrier-protein] synthase I: D3093_12900; 3-oxoacyl-[acyl-carrier-protein] synthase II: fabF, D3093_12885.
7) 3-Ketopimeloyl-[acp] methyl ester => 3-Hydroxypimeloyl-[acp] methyl ester. 3-Ketopimeloyl-[acp] methyl ester + NADPH + H+ <=> 3-Hydroxypimeloyl-[acp] methyl ester + NADP+ (R10120, EC 1.1.1.100). Catalysed by 3-oxoacyl-[acyl-carrier protein] reductase: fabG, D3093_14305, D3093_15670, D3093_20570, D3093_25160, D3093_25405, D3093_26080, D3093_29565.
8) 3-Hydroxypimeloyl-[acp] methyl ester => Enoylpimeloyl-[acp] methyl ester. 3-Hydroxypimeloyl-[acp] methyl ester <=> Enoylpimeloyl-[acp] methyl ester + H2O (R10121, EC 4.2.1.59). Catalysed by 3-hydroxyacyl-[acyl-carrier-protein] dehydratase: fabZ.
9) Enoylpimeloyl-[acp] methyl ester => Pimeloyl-[acyl-carrier protein] methyl ester. Enoylpimeloyl-[acp] methyl ester + NADPH + H+ <=> Pimeloyl-[acyl-carrier protein] methyl ester + NADP+ (R10122, EC 1.3.1.10). Catalysed by enoyl-[acyl-carrier protein] reductase I: fabI.
10) Pimeloyl-[acyl-carrier protein] methyl ester => Pimeloyl-[acyl-carrier protein]. Pimeloyl-[acyl-carrier protein] methyl ester + H2O <=> Pimeloyl-[acyl-carrier protein] + Methanol (R09725, EC 3.1.1.85). Catalysed by pimeloyl-[acyl-carrier protein] methyl ester esterase: D3093_27645.

## NAD biosynthesis, aspartate => quinolinate => NAD (module M00115, complete in this genome)
1) L-Aspartate => Iminoaspartate. L-Aspartate + Oxygen <=> Iminoaspartate + Hydrogen peroxide (R00481, EC 1.4.3.16). Catalysed by L-aspartate oxidase: D3093_20660.
2) Iminoaspartate => Quinolinate. Quinolinate + 2 H2O + Orthophosphate <=> Iminoaspartate + Glycerone phosphate (R04292, EC 2.5.1.72). Catalysed by quinolinate synthase: nadA (D3093_20655).
3) Quinolinate => Nicotinate D-ribonucleotide. Nicotinate D-ribonucleotide + Diphosphate + CO2 <=> Quinolinate + 5-Phospho-alpha-D-ribose 1-diphosphate (R03348, EC 2.4.2.19). Catalysed by nicotinate-nucleotide pyrophosphorylase (carboxylating): D3093_20665.
4) Nicotinate D-ribonucleotide => Deamino-NAD+. ATP + Nicotinate D-ribonucleotide <=> Diphosphate + Deamino-NAD+ (R03005, EC 2.7.7.18). Catalysed by nicotinate-nucleotide adenylyltransferase: D3093_07035.
5) Deamino-NAD+ => NAD+. ATP + Deamino-NAD+ + Ammonia <=> AMP + Diphosphate + NAD+ (R00189, EC 6.3.1.5). Catalysed by NAD+ synthase: D3093_06875, nadE (D3093_21750). Alternatively: ATP + Deamino-NAD+ + L-Glutamine + H2O <=> AMP + Diphosphate + NAD+ + L-Glutamate (R00257, EC 6.3.5.1). Catalysed by NAD+ synthase (glutamine-hydrolysing): D3093_21335.

## Pyrimidine ribonucleotide biosynthesis, UMP => UDP/UTP,CDP/CTP (module M00052, complete in this genome)
1) UMP <=> UDP. ATP + UMP <=> ADP + UDP (R00158, EC 2.7.4.22). Catalysed by uridylate kinase: D3093_01255.
2) UDP <=> UTP. ATP + UDP <=> ADP + UTP (R00156, EC 2.7.4.6). Catalysed by nucleoside-diphosphate kinase: D3093_14260.
3) UTP => CTP. ATP + UTP + Ammonia <=> ADP + Orthophosphate + CTP (R00571, EC 6.3.4.2). Catalysed by CTP synthase: D3093_01430. Alternatively: ATP + UTP + L-Glutamine + H2O <=> ADP + Orthophosphate + CTP + L-Glutamate (R00573, EC 6.3.4.2). Catalysed by CTP synthase: D3093_01430.
4) CTP <=> CDP. ATP + CDP <=> ADP + CTP (R00570, EC 2.7.4.6). Catalysed by nucleoside-diphosphate kinase: D3093_14260.

## Pantothenate biosynthesis, valine/L-aspartate => pantothenate (module M00119, complete in this genome)
1) L-Valine <=> 3-Methyl-2-oxobutanoic acid. L-Valine + 2-Oxoglutarate <=> 3-Methyl-2-oxobutanoic acid + L-Glutamate (R01214, EC 2.6.1.42). Catalysed by branched-chain amino acid aminotransferase: D3093_11605, D3093_22725, D3093_23650.
2) 3-Methyl-2-oxobutanoic acid => 2-Dehydropantoate. 5,10-Methylenetetrahydrofolate + 3-Methyl-2-oxobutanoic acid + H2O <=> Tetrahydrofolate + 2-Dehydropantoate (R01226, EC 2.1.2.11). Catalysed by 3-methyl-2-oxobutanoate hydroxymethyltransferase: panB (D3093_00360).
3) 2-Dehydropantoate => (R)-Pantoate. (R)-Pantoate + NADP+ <=> 2-Dehydropantoate + NADPH + H+ (R02472, EC 1.1.1.169). Catalysed by 2-dehydropantoate 2-reductase: D3093_01825, D3093_12230, D3093_22860, D3093_24550, D3093_29530.
4) New starting compound: L-Aspartate => beta-Alanine. L-Aspartate <=> beta-Alanine + CO2 (R00489, EC 4.1.1.11). Catalysed by aspartate 1-decarboxylase: D3093_20995.
5) (R)-Pantoate + beta-Alanine => Pantothenate. ATP + (R)-Pantoate + beta-Alanine <=> AMP + Diphosphate + Pantothenate (R02473, EC 6.3.2.1). Catalysed by pantoate--beta-alanine ligase: D3093_03580.

## Coenzyme A biosynthesis, pantothenate => CoA (module M00120, complete in this genome)
1) Pantothenate => D-4'-Phosphopantothenate. ATP + Pantothenate <=> ADP + D-4'-Phosphopantothenate (R03018, EC 2.7.1.33). Catalysed by type III pantothenate kinase: D3093_01165.
2) D-4'-Phosphopantothenate => (R)-4'-Phosphopantothenoyl-L-cysteine. CTP + D-4'-Phosphopantothenate + L-Cysteine <=> CMP + Diphosphate + (R)-4'-Phosphopantothenoyl-L-cysteine (R04231, EC 6.3.2.5). Catalysed by phosphopantothenoylcysteine decarboxylase / phosphopantothenate---cysteine ligase: coaBC (D3093_09180).
3) (R)-4'-Phosphopantothenoyl-L-cysteine => Pantetheine 4'-phosphate. (R)-4'-Phosphopantothenoyl-L-cysteine <=> Pantetheine 4'-phosphate + CO2 (R03269, EC 4.1.1.36). Catalysed by phosphopantothenoylcysteine decarboxylase / phosphopantothenate---cysteine ligase: coaBC.
4) Pantetheine 4'-phosphate => Dephospho-CoA. ATP + Pantetheine 4'-phosphate <=> Diphosphate + Dephospho-CoA (R03035, EC 2.7.7.3). Catalysed by pantetheine-phosphate adenylyltransferase: D3093_17085.
5) Dephospho-CoA => CoA. ATP + Dephospho-CoA <=> ADP + CoA (R00130, EC 2.7.1.24). Catalysed by dephospho-CoA kinase: D3093_09885.

## Biotin biosynthesis, pimeloyl-ACP/CoA => biotin (module M00123, complete in this genome)
1) Pimeloyl-[acyl-carrier protein] => 8-Amino-7-oxononanoate. Pimeloyl-[acyl-carrier protein] + L-Alanine <=> 8-Amino-7-oxononanoate + Acyl-carrier protein + CO2 (R10124, EC 2.3.1.47). Catalysed by 8-amino-7-oxononanoate synthase: bioF (D3093_27640).
2) New starting compound: Pimeloyl-CoA => 8-Amino-7-oxononanoate. Pimeloyl-CoA + L-Alanine <=> 8-Amino-7-oxononanoate + CoA + CO2 (R03210, EC 2.3.1.47). Catalysed by 8-amino-7-oxononanoate synthase: bioF.
3) 8-Amino-7-oxononanoate => 7,8-Diaminononanoate. S-Adenosyl-L-methionine + 8-Amino-7-oxononanoate <=> S-Adenosyl-4-methylthio-2-oxobutanoate + 7,8-Diaminononanoate (R03231, EC 2.6.1.62). Catalysed by adenosylmethionine---8-amino-7-oxononanoate aminotransferase: bioA (D3093_27655).
4) 7,8-Diaminononanoate => Dethiobiotin. ATP + 7,8-Diaminononanoate + CO2 <=> ADP + Orthophosphate + Dethiobiotin (R03182, EC 6.3.3.3). Catalysed by dethiobiotin synthetase: bioD.
5) Dethiobiotin => Biotin. Dethiobiotin + Sulfur donor + 2 S-Adenosyl-L-methionine + 2 e- + 2 H+ <=> Biotin + 2 L-Methionine + 2 5'-Deoxyadenosine (R01078, EC 2.8.1.6). Catalysed by biotin synthase: bioB (D3093_27660).

## Molybdenum cofactor biosynthesis, GTP => molybdenum cofactor (module M00880, complete in this genome)
1) GTP => (8S)-3',8-Cyclo-7,8-dihydroguanosine 5'-triphosphate. GTP + S-Adenosyl-L-methionine + Reduced acceptor <=> (8S)-3',8-Cyclo-7,8-dihydroguanosine 5'-triphosphate + 5'-Deoxyadenosine + L-Methionine + Acceptor (R09394, EC 4.1.99.22). Catalysed by GTP 3',8-cyclase: moaA (D3093_06630).
2) (8S)-3',8-Cyclo-7,8-dihydroguanosine 5'-triphosphate => Precursor Z. (8S)-3',8-Cyclo-7,8-dihydroguanosine 5'-triphosphate + H2O <=> Precursor Z + Diphosphate (R11372, EC 4.6.1.17). Catalysed by cyclic pyranopterin monophosphate synthase: moaC (D3093_01365).
3) Precursor Z => Molybdopterin. Precursor Z + 2 Thiocarboxy-[sulfur-carrier protein] <=> Molybdopterin + 2 Sulfur-carrier protein (R09395, EC 2.8.1.12). Catalysed by molybdopterin synthase catalytic subunit: moaE (D3093_02340).
4) Molybdopterin => Adenylated molybdopterin. ATP + Molybdopterin <=> Diphosphate + Adenylated molybdopterin (R09726, EC 2.7.7.75). Catalysed by molybdopterin adenylyltransferase: moaB (D3093_21615); molybdopterin adenylyltransferase: D3093_00740.
5) Adenylated molybdopterin => Molybdoenzyme molybdenum cofactor. Adenylated molybdopterin + Molybdate <=> Molybdoenzyme molybdenum cofactor + AMP + H2O (R09735, EC 2.10.1.1). Catalysed by molybdopterin molybdotransferase: D3093_01360, D3093_02330, D3093_08035, D3093_08040, D3093_14655.

## Adenine ribonucleotide biosynthesis, IMP => ADP,ATP (module M00049, complete in this genome)
1) IMP => N6-(1,2-Dicarboxyethyl)-AMP. GTP + IMP + L-Aspartate <=> GDP + Orthophosphate + N6-(1,2-Dicarboxyethyl)-AMP (R01135, EC 6.3.4.4). Catalysed by adenylosuccinate synthase: D3093_04805.
2) N6-(1,2-Dicarboxyethyl)-AMP => AMP. N6-(1,2-Dicarboxyethyl)-AMP <=> Fumarate + AMP (R01083, EC 4.3.2.2). Catalysed by adenylosuccinate lyase: D3093_12545.
3) AMP => ADP. ATP + AMP <=> 2 ADP (R00127, EC 2.7.4.3). Catalysed by adenylate kinase: D3093_05485.
4) ADP => ATP. ATP + NDP <=> ADP + Nucleoside triphosphate (R00331, EC 2.7.4.6). Catalysed by nucleoside-diphosphate kinase: D3093_14260.

## Lipoic acid biosynthesis, plants and bacteria, octanoyl-ACP => dihydrolipoyl-E2/H (module M00881, complete in this genome)
1) Octanoyl-[acp] => [Lipoyl-carrier protein E2]-N6-octanoyl-L-lysine. Octanoyl-[acp] + Lipoyl-carrier protein E2 <=> [Lipoyl-carrier protein E2]-N6-octanoyl-L-lysine + Acyl-carrier protein (R12427, EC 2.3.1.181). Catalysed by lipoyl(octanoyl) transferase: lipB (D3093_27280).
2) [Lipoyl-carrier protein E2]-N6-octanoyl-L-lysine => Enzyme N6-(dihydrolipoyl)lysine. [Lipoyl-carrier protein E2]-N6-octanoyl-L-lysine + [Fe-S] cluster scaffold protein carrying a [4Fe-4S]2+ cluster + 2 S-Adenosyl-L-methionine + 2 Reduced [2Fe-2S] ferredoxin + 8 H+ <=> Enzyme N6-(dihydrolipoyl)lysine + [Fe-S] cluster scaffold protein + 2 Hydrogen sulfide + 4 Fe2+ + 2 L-Methionine + 2 5'-Deoxyadenosine + 2 Oxidized [2Fe-2S] ferredoxin (R12423, EC 2.8.1.8). Catalysed by lipoyl synthase: lipA (D3093_16350).
3) From the substrate of step 1: Octanoyl-[acp] => [Glycine cleavage system H]-N6-octanoyl-L-lysine. Octanoyl-[acp] + Glycine cleavage system H <=> [Glycine cleavage system H]-N6-octanoyl-L-lysine + Acyl-carrier protein (R12428, EC 2.3.1.181). Catalysed by lipoyl(octanoyl) transferase: lipB.
4) [Glycine cleavage system H]-N6-octanoyl-L-lysine => Dihydrolipoylprotein. [Glycine cleavage system H]-N6-octanoyl-L-lysine + [Fe-S] cluster scaffold protein carrying a [4Fe-4S]2+ cluster + 2 S-Adenosyl-L-methionine + 2 Reduced [2Fe-2S] ferredoxin + 8 H+ <=> Dihydrolipoylprotein + [Fe-S] cluster scaffold protein + 2 Hydrogen sulfide + 4 Fe2+ + 2 L-Methionine + 2 5'-Deoxyadenosine + 2 Oxidized [2Fe-2S] ferredoxin (R12424, EC 2.8.1.8). Catalysed by lipoyl synthase: lipA.

## Glutathione biosynthesis, glutamate => glutathione (module M00118, complete in this genome)
1) L-Glutamate => gamma-L-Glutamyl-L-cysteine. ATP + L-Glutamate + L-Cysteine <=> ADP + Orthophosphate + gamma-L-Glutamyl-L-cysteine (R00894, EC 6.3.2.2). Catalysed by glutamate---cysteine ligase: D3093_05960.
2) gamma-L-Glutamyl-L-cysteine => Glutathione. ATP + gamma-L-Glutamyl-L-cysteine + Glycine <=> ADP + Orthophosphate + Glutathione (R00497, EC 6.3.2.3). Catalysed by glutathione synthase: D3093_10280.

## Cobalamin biosynthesis, anaerobic, uroporphyrinogen III => sirohydrochlorin => cobyrinate a,c-diamide (module M00924, partly present)
1) Uroporphyrinogen III => Precorrin 2. 2 S-Adenosyl-L-methionine + Uroporphyrinogen III <=> 2 S-Adenosyl-L-homocysteine + Precorrin 2 (R03194, EC 2.1.1.107). Catalysed by uroporphyrin-III C-methyltransferase: cobA (D3093_03155), cobA (D3093_20775), cobA (D3093_22545).
2) Precorrin 2 => Sirohydrochlorin. Precorrin 2 + NAD+ <=> Sirohydrochlorin + NADH + H+ (R03947, EC 1.3.1.76). Catalysed by precorrin-2 dehydrogenase: D3093_03150.
3) Sirohydrochlorin => Cobalt-sirohydrochlorin. Reaction R05807. No gene is listed for this step.
4) Cobalt-sirohydrochlorin => Cobalt-factor III. Cobalt-sirohydrochlorin + S-Adenosyl-L-methionine <=> Cobalt-factor III + S-Adenosyl-L-homocysteine (R05808, EC 2.1.1.151). Catalysed by precorrin-2/cobalt-factor-2 C20-methyltransferase: D3093_22580.
5) Cobalt-factor III => Cobalt-precorrin 4. S-Adenosyl-L-methionine + Cobalt-factor III + Reduced acceptor <=> S-Adenosyl-L-homocysteine + Cobalt-precorrin 4 + Acceptor (R11580, EC 2.1.1.272). Catalysed by precorrin-3B C17-methyltransferase / cobalt-factor III methyltransferase: cobJ (D3093_22575).
6) Cobalt-precorrin 4 => Cobalt-precorrin 5A. Cobalt-precorrin 4 + S-Adenosyl-L-methionine <=> Cobalt-precorrin 5A + S-Adenosyl-L-homocysteine (R05810, EC 2.1.1.271). Catalysed by precorrin-4/cobalt-precorrin-4 C11-methyltransferase: cobM (D3093_22555).
7) Cobalt-precorrin 5A => Cobalt-precorrin 5B. Cobalt-precorrin 5A + H2O <=> Cobalt-precorrin 5B + Acetaldehyde (R07772, EC 3.7.1.12). Catalysed by cobalt-precorrin 5A hydrolase: D3093_22560.
8) Cobalt-precorrin 5B => Cobalt-precorrin 6. Cobalt-precorrin 5B + S-Adenosyl-L-methionine <=> Cobalt-precorrin 6 + S-Adenosyl-L-homocysteine (R07773, EC 2.1.1.195). Catalysed by cobalt-precorrin-5B (C1)-methyltransferase: D3093_22550.
9) Cobalt-precorrin 6 => Cobalt-dihydro-precorrin 6. Cobalt-precorrin 6 + NADH + H+ <=> Cobalt-dihydro-precorrin 6 + NAD+ (R05812, EC 1.3.1.106). Catalysed by precorrin-6A/cobalt-precorrin-6A reductase: D3093_22570.
10) Cobalt-dihydro-precorrin 6 => Cobalt-precorrin 7. Cobalt-dihydro-precorrin 6 + S-Adenosyl-L-methionine <=> Cobalt-precorrin 7 + S-Adenosyl-L-homocysteine + CO2 (R07774, EC 2.1.1.196). Catalysed by precorrin-6B C5,15-methyltransferase / cobalt-precorrin-6B C5,C15-methyltransferase: cbiE (D3093_22565).
11) Cobalt-precorrin 7 => Cobalt-precorrin 8. Cobalt-precorrin 7 + S-Adenosyl-L-methionine <=> Cobalt-precorrin 8 + S-Adenosyl-L-homocysteine (R07775, EC 2.1.1.289). Catalysed by precorrin-6B C5,15-methyltransferase / cobalt-precorrin-6B C5,C15-methyltransferase: cbiE.
12) Cobalt-precorrin 8 <=> Cobyrinate (R05814, EC 5.4.99.60). Catalysed by precorrin-8X/cobalt-precorrin-8 methylmutase: D3093_22585.
13) Cobyrinate => Cob(II)yrinate a,c diamide. Cobyrinate + 2 L-Glutamine + 2 ATP + 2 H2O <=> Cob(II)yrinate a,c diamide + 2 L-Glutamate + 2 ADP + 2 Orthophosphate (R05815, EC 6.3.5.11). Catalysed by cobyrinic acid a,c-diamide synthase: D3093_22540.

## Heme biosynthesis, plants and bacteria, glutamate => heme (module M00121, partly present)
1) L-Glutamate => L-Glutamyl-tRNA(Glu). tRNA(Glu) + L-Glutamate + ATP <=> L-Glutamyl-tRNA(Glu) + Diphosphate + AMP (R05578, EC 6.1.1.17). Catalysed by glutamyl-tRNA synthetase: D3093_01345, D3093_12375.
2) L-Glutamyl-tRNA(Glu) => (S)-4-Amino-5-oxopentanoate. L-Glutamyl-tRNA(Glu) + NADPH + H+ <=> (S)-4-Amino-5-oxopentanoate + tRNA(Glu) + NADP+ (R04109, EC 1.2.1.70). Catalysed by glutamyl-tRNA reductase: D3093_20420.
3) (S)-4-Amino-5-oxopentanoate => 5-Aminolevulinate. Reaction R02272. No gene is listed for this step.
4) 5-Aminolevulinate => Porphobilinogen. 2 5-Aminolevulinate <=> Porphobilinogen + 2 H2O (R00036, EC 4.2.1.24). Catalysed by porphobilinogen synthase: D3093_02825.
5) Porphobilinogen => Hydroxymethylbilane. 4 Porphobilinogen + H2O <=> Hydroxymethylbilane + 4 Ammonia (R00084, EC 2.5.1.61). Catalysed by hydroxymethylbilane synthase: D3093_10935.
6) Hydroxymethylbilane => Uroporphyrinogen III. Hydroxymethylbilane <=> Uroporphyrinogen III + H2O (R03165, EC 4.2.1.75). Catalysed by uroporphyrinogen-III synthase: D3093_10930.
7) Uroporphyrinogen III => Coproporphyrinogen III. Uroporphyrinogen III <=> Coproporphyrinogen III + 4 CO2 (R03197, EC 4.1.1.37). Catalysed by uroporphyrinogen decarboxylase: D3093_09865.
8) Coproporphyrinogen III => Protoporphyrinogen IX. Coproporphyrinogen III + Oxygen <=> Protoporphyrinogen IX + 2 CO2 + 2 H2O (R03220, EC 1.3.3.3). Catalysed by coproporphyrinogen III oxidase: D3093_15225. Alternatively: Coproporphyrinogen III + 2 S-Adenosyl-L-methionine <=> Protoporphyrinogen IX + 2 CO2 + 2 L-Methionine + 2 5'-Deoxyadenosine (R06895, EC 1.3.98.3). Catalysed by oxygen-independent coproporphyrinogen III oxidase: hemN (D3093_07380).
9) Protoporphyrinogen IX => Protoporphyrin. Protoporphyrinogen IX + 3 Acceptor <=> Protoporphyrin + 3 Reduced acceptor (R12605, EC 1.3.99.-). Catalysed by protoporphyrinogen IX oxidase: hemJ (D3093_09860).
10) Protoporphyrin => Heme. Protoporphyrin + Fe2+ <=> Heme + 2 H+ (R00310, EC 4.98.1.1). Catalysed by protoporphyrin/coproporphyrin ferrochelatase: D3093_14545.

## Cobalamin biosynthesis, aerobic, uroporphyrinogen III => precorrin 2 => cobyrinate a,c-diamide (module M00925, partly present)
1) Uroporphyrinogen III => Precorrin 2. Reaction R03194 (cobA), as in step 1 of module M00924.
2) Precorrin 2 => Precorrin 3A. S-Adenosyl-L-methionine + Precorrin 2 <=> S-Adenosyl-L-homocysteine + Precorrin 3A + H+ (R03948, EC 2.1.1.130). Catalysed by precorrin-2/cobalt-factor-2 C20-methyltransferase: D3093_22580.
3) Precorrin 3A => Precorrin 3B. Precorrin 3A + Oxygen + NADH + H+ <=> Precorrin 3B + NAD+ + H2O (R05217, EC 1.14.13.83). Catalysed by precorrin-3B synthase: cobG (D3093_22590).
4) Precorrin 3B => Precorrin 4. S-Adenosyl-L-methionine + Precorrin 3B <=> S-Adenosyl-L-homocysteine + Precorrin 4 (R05180, EC 2.1.1.131). Catalysed by precorrin-3B C17-methyltransferase / cobalt-factor III methyltransferase: cobJ.
5) Precorrin 4 => Precorrin 5. S-Adenosyl-L-methionine + Precorrin 4 <=> S-Adenosyl-L-homocysteine + Precorrin 5 (R05181, EC 2.1.1.133). Catalysed by precorrin-4/cobalt-precorrin-4 C11-methyltransferase: cobM.
6) Precorrin 5 => Precorrin 6X. Reaction R05219. No gene is listed for this step.
7) Precorrin 6X => Precorrin 6Y. Precorrin 6Y + NADP+ <=> Precorrin 6X + NADPH + H+ (R05150, EC 1.3.1.54). Catalysed by precorrin-6A/cobalt-precorrin-6A reductase: D3093_22570.
8) Precorrin 6Y => Precorrin 8X. 2 S-Adenosyl-L-methionine + Precorrin 6Y <=> 2 S-Adenosyl-L-homocysteine + Precorrin 8X + CO2 (R05149, EC 2.1.1.132). Catalysed by precorrin-6B C5,15-methyltransferase / cobalt-precorrin-6B C5,C15-methyltransferase: cbiE.
9) Precorrin 8X <=> Hydrogenobyrinate (R05177, EC 5.4.99.61). Catalysed by precorrin-8X/cobalt-precorrin-8 methylmutase: D3093_22585.
10) Hydrogenobyrinate => Hydrogenobyrinate a,c diamide. Hydrogenobyrinate + 2 L-Glutamine + 2 ATP + 2 H2O <=> Hydrogenobyrinate a,c diamide + 2 Orthophosphate + 2 L-Glutamate + 2 ADP (R05224, EC 6.3.5.9). Catalysed by cobyrinic acid a,c-diamide synthase: D3093_22540.
11) Hydrogenobyrinate a,c diamide => Cob(II)yrinate a,c diamide. Hydrogenobyrinate a,c diamide + Cobalt ion + ATP + H2O <=> Cob(II)yrinate a,c diamide + Orthophosphate + ADP + H+ (R05227, EC 6.6.1.2). Catalysed by cobaltochelatase CobN: cobN (D3093_22595); cobaltochelatase CobS: cobS (D3093_07910); cobaltochelatase CobT: cobT (D3093_07920).

## Riboflavin biosynthesis, plants and bacteria, GTP => riboflavin/FMN/FAD (module M00125, partly present)
1) GTP => 2,5-Diamino-6-(5-phospho-D-ribosylamino)pyrimidin-4(3H)-one. GTP + 4 H2O <=> Formate + 2,5-Diamino-6-(5-phospho-D-ribosylamino)pyrimidin-4(3H)-one + 2 Orthophosphate (R00425, EC 3.5.4.25). Catalysed by GTP cyclohydrolase II: ribA (D3093_10000); 3,4-dihydroxy 2-butanone 4-phosphate synthase / GTP cyclohydrolase II: ribB (D3093_03255).
2) 2,5-Diamino-6-(5-phospho-D-ribosylamino)pyrimidin-4(3H)-one => 5-Amino-6-(5'-phosphoribosylamino)uracil. 2,5-Diamino-6-(5-phospho-D-ribosylamino)pyrimidin-4(3H)-one + H2O <=> 5-Amino-6-(5'-phosphoribosylamino)uracil + Ammonia (R03459, EC 3.5.4.26). Catalysed by diaminohydroxyphosphoribosylaminopyrimidine deaminase / 5-amino-6-(5-phosphoribosylamino)uracil reductase: ribD (D3093_03265).
3) 5-Amino-6-(5'-phosphoribosylamino)uracil => 5-Amino-6-(5'-phospho-D-ribitylamino)uracil. 5-Amino-6-(5'-phospho-D-ribitylamino)uracil + NADP+ <=> 5-Amino-6-(5'-phosphoribosylamino)uracil + NADPH + H+ (R03458, EC 1.1.1.193). Catalysed by diaminohydroxyphosphoribosylaminopyrimidine deaminase / 5-amino-6-(5-phosphoribosylamino)uracil reductase: ribD.
